Cardiolipin Biosynthesis CL(a-13:0/i-15:0/18:2(9Z,11Z)/i-17:0) (SMP0046233, PW047139)

Organism: Homo sapiens
Category: Disease

Description
Cardiolipin (CL) is an important component of the inner mitochondrial membrane where it constitutes about 20% of the total lipid composition. It is essential for the optimal function of numerous enzymes that are involved in mitochondrial energy metabolism. (Wikipedia) Cardiolipin biosynthesis occurs mainly in the mitochondria, but there also exists an alternative synthesis route for CDP-diacylglycerol that takes place in the endoplasmic reticulum. This second route may supplement this pathway. All membrane-localized enzymes are coloured dark green in the image. First, dihydroxyacetone phosphate (or glycerone phosphate) from glycolysis is used by the cytosolic enzyme glycerol-3-phosphate dehydrogenase [NAD(+)] to synthesize sn-glycerol 3-phosphate. Second, the mitochondrial outer membrane enzyme glycerol-3-phosphate acyltransferase esterifies an acyl-group to the sn-1 position of sn-glycerol 3-phosphate to form 1-acyl-sn-glycerol 3-phosphate (lysophosphatidic acid or LPA). Third, the enzyme 1-acyl-sn-glycerol-3-phosphate acyltransferase converts LPA into phosphatidic acid (PA or 1,2-diacyl-sn-glycerol 3-phosphate) by esterifying an acyl-group to the sn-2 position of the glycerol backbone. PA is then transferred to the inner mitochondrial membrane to continue cardiolipin synthesis. Fourth, magnesium-dependent phosphatidate cytidylyltransferase catalyzes the conversion of PA into CDP-diacylglycerol. Fifth, CDP-diacylglycerol--glycerol-3-phosphate 3-phosphatidyltransferase synthesizes phosphatidylglycerophosphate (PGP). Sixth, phosphatidylglycerophosphatase and protein-tyrosine phosphatase dephosphorylates PGP to form phosphatidylglycerol (PG). Last, cardiolipin synthase catalyzes the synthesis of cardiolipin by transferring a phosphatidyl group from a second CDP-diacylglycerol to PG. It requires a divalent metal cation cofactor. Newly synthesized cardiolipins undergo remodeling, a process carried out by the enzyme tafazzin. A mutated tafazzin gene disrupts this post-synthetic remodeling and causes Barth syndrome (BTHS), an X-linked human disease (PMID: 16973164). BTHS patients seem to lack acyl specificity and consequently, many potential cardiolipin species can exist (PMID: 16226238).

Steps
1. NADH + Dihydroxyacetone phosphate + Hydrogen Ion => NAD + Glycerol 3-phosphate; catalyst: Glycerol-3-phosphate dehydrogenase [NAD(+)], cytoplasmic (GPD1)
2. Anteisotridecanoyl-CoA + Glycerol 3-phosphate => Coenzyme A + LPA(a-13:0/0:0); catalyst: Glycerol-3-phosphate acyltransferase 1, mitochondrial (GPAM)
3. Isopentadecanoyl-CoA + LPA(a-13:0/0:0) => Coenzyme A + PA(a-13:0/i-15:0); catalyst: 1-acyl-sn-glycerol-3-phosphate acyltransferase epsilon (AGPAT5)
4. Cytidine triphosphate + PA(a-13:0/i-15:0) => CDP-DG(a-13:0/i-15:0) + Pyrophosphate; catalyst: Phosphatidate cytidylyltransferase 2 (CDS2); EC 2.7.7.41
5. CDP-DG(a-13:0/i-15:0) + Glycerol 3-phosphate => Cytidine monophosphate + PGP(a-13:0/i-15:0); catalyst: CDP-diacylglycerol--glycerol-3-phosphate 3-phosphatidyltransferase, mitochondrial (PGS1); EC 2.7.8.5
6. Water + PGP(a-13:0/i-15:0) => PG(a-13:0/i-15:0) + Phosphate; catalyst: Phosphatidylglycerophosphatase and protein-tyrosine phosphatase 1 (PTPMT1)
7. CDP-DG(18:2(9Z,11Z)/i-17:0) + PG(a-13:0/i-15:0) => Cytidine monophosphate + CL(a-13:0/i-15:0/18:2(9Z,11Z)/i-17:0); catalyst: Cardiolipin synthase (CRLS1)

Linked pathways
Glycolysis via Dihydroxyacetone phosphate

Proteins
Phosphatidate cytidylyltransferase 2 (CDS2, O95674); Cardiolipin synthase (CRLS1, Q9UJA2); CDP-diacylglycerol--glycerol-3-phosphate 3-phosphatidyltransferase, mitochondrial (PGS1, Q32NB8); Glycerol-3-phosphate acyltransferase 1, mitochondrial (GPAM, Q9HCL2); Glycerol-3-phosphate dehydrogenase [NAD(+)], cytoplasmic (GPD1, P21695); Phosphatidylglycerophosphatase and protein-tyrosine phosphatase 1 (PTPMT1, Q8WUK0); 1-acyl-sn-glycerol-3-phosphate acyltransferase epsilon (AGPAT5, Q9NUQ2)

Metabolites
Anteisotridecanoyl-CoA; CDP-DG(18:2(9Z,11Z)/i-17:0); CDP-DG(a-13:0/i-15:0); CL(a-13:0/i-15:0/18:2(9Z,11Z)/i-17:0); Coenzyme A; Cytidine monophosphate; Cytidine triphosphate; Dihydroxyacetone phosphate; Glycerol 3-phosphate; Hydrogen Ion; Isopentadecanoyl-CoA; LPA(a-13:0/0:0); NAD; NADH; PA(a-13:0/i-15:0); PG(a-13:0/i-15:0); PGP(a-13:0/i-15:0); Phosphate; Pyrophosphate; Water

References
PMID 16678169, PMID 21173190, PMID 22409430, PMID 18238778, PMID 16460752, PMID 24549054, PMID 7772607, PMID 14702039, PMID 17974005